Path2Models BMID000000142429: Galactose metabolism
Organism: Helicobacter pylori (strain v225d)
5 reactions and 4 genes.
The model assigns no subsystems; reactions are grouped by the KEGG pathway of their KEGG reaction, so a group may be only a fragment of its pathway. Arrows are two-way because the pipeline did not curate directions.

1. alpha-D-Glucose 1-phosphate 1,6-phosphomutase (MNXR34277_i), EC 5.4.2.10, 5.4.2.2, 5.4.2.5, 5.4.2.6, 5.4.2.8
   alpha-D-glucose 6-phosphate(2-) ⇌ alpha-D-glucose 1-phosphate(2-)  (intracellular)
   Genes: HPV225_1309

2. UTP:alpha-D-glucose-1-phosphate uridylyltransferase (MNXR37123_i), EC 2.7.7.9
   H(+) + diphosphate(3-) + UDP-D-glucose(2-) ⇌ H(+) + UTP (3-) + alpha-D-glucose 1-phosphate(2-)  (intracellular)
   Genes: HPV225_0654

3. ATP:alpha-D-glucose 6-phosphotransferase (MNXR14890_i), EC 2.7.1.1, 2.7.1.2
   H(+) + alpha-D-glucose 6-phosphate(2-) + ADP ⇌ ATP + alpha-D-glucose  (intracellular)
   Genes: HPV225_1121

4. alpha-D-Glucose 6-phosphate phosphohydrolase (MNXR14892_i), EC 3.1.3.9
   H2O + alpha-D-glucose 6-phosphate(2-) ⇌ phosphate + alpha-D-glucose  (intracellular)
   Genes: HPV225_1121

5. UDP-glucose 4-epimerase (MNXR55998_i), EC 5.1.3.2
   UDP-D-glucose(2-) ⇌ UDP-alpha-D-galactose  (intracellular)
   Genes: HPV225_1111